One subsystem of KB1 (AGStecher/OMM12-Resource), a genome-scale metabolic model of Enterococcus faecalis: 5 reactions and 1 gene.

reaction | equation | compartment | EC | gene rule | PMID
GTP 7,8-8,9-dihydrolase | H2O + GTP -> 2 H+ + Formate + 7,8-Dihydroneopterin 3'-triphosphate | cytosol | 3.5.4.16 | QQR13335_1 | -
formamidopyrimidine nucleoside triphosphate amidohydrolase | H2O + Formamidopyrimidine nucleoside triphosphate <-> H+ + Formate + 2,5-Diaminopyrimidine nucleoside triphosphate | cytosol | 3.5.4.16 | QQR13335_1 | -
2,5-Diaminopyrimidine nucleoside triphosphate mutase | 2,5-Diaminopyrimidine nucleoside triphosphate <-> 2,5-Diamino-6-(5'-triphosphoryl-3',4'-trihydroxy-2'-oxopentyl)- amino-4-oxopyrimidine | cytosol | 3.5.4.16 | QQR13335_1 | -
2-Amino-4-hydroxy-6-(erythro-1,2,3-trihydroxypropyl) dihydropteridine triphosphate hydrolase | 2,5-Diamino-6-(5'-triphosphoryl-3',4'-trihydroxy-2'-oxopentyl)- amino-4-oxopyrimidine -> H2O + 7,8-Dihydroneopterin 3'-triphosphate | cytosol | 3.5.4.16 | QQR13335_1 | -
GTP 8,9-hydrolase | H2O + GTP -> H+ + Formamidopyrimidine nucleoside triphosphate | cytosol | 3.5.4.16 | QQR13335_1 | -

Subsystem: drosopterin and aurodrosopterin biosynthesis